Glutathione metabolism in uncultured Clostridium sp ERR1022438
Subsystem of AGORA2 uncultured Clostridium sp ERR1022438, a genome-scale metabolic model of uncultured Clostridium sp ERR1022438, version 2.01. It holds 4 reactions and 7 genes.

1. (5-Glutamyl)-peptide:amino-acid 5-glutamyltransferase (5GLUP5T1), EC 2.3.2.2
   L-3-Cyanoalanine + L-glutamate + proton <=> gamma-Glutamyl-beta-cyanoalanine + Water  (cytosol)
   Genes: uncultured_Clostridium_sp_ERR1022438.RAST.CDS.3312 or uncultured_Clostridium_sp_ERR1022438.RAST.CDS.1224

2. (5-Glutamyl)-peptide:amino-acid 5-glutamyltransferase (5GLUP5T2), EC 2.3.2.2
   L-3-Cyanoalanine + L-glutamate + 2 proton => gamma-Glutamyl-3-aminopropiononitrile + Carbon dioxide + Water  (cytosol)
   Genes: uncultured_Clostridium_sp_ERR1022438.RAST.CDS.1224 or uncultured_Clostridium_sp_ERR1022438.RAST.CDS.3312

3. Alanyl Aminopeptidase (Cys-Gly) (AMPTASECG), EC 3.4.11.1, 3.4.11.2, 3.4.11.23, 3.4.13.-, 3.4.13.18
   L-cysteinylglycine + Water => L-cysteine + Glycine  (cytosol)
   Genes: uncultured_Clostridium_sp_ERR1022438.RAST.CDS.2511 or uncultured_Clostridium_sp_ERR1022438.RAST.CDS.3351 or uncultured_Clostridium_sp_ERR1022438.RAST.CDS.2511 or (uncultured_Clostridium_sp_ERR1022438.RAST.CDS.1571 or uncultured_Clostridium_sp_ERR1022438.RAST.CDS.5598 or uncultured_Clostridium_sp_ERR1022438.RAST.CDS.552)

4. Gamma-glutamyltransferase (GGTA), EC 2.3.2.2
   L-cysteinylglycine + L-glutamate => Reduced glutathione + Water  (cytosol)
   Genes: uncultured_Clostridium_sp_ERR1022438.RAST.CDS.3312 or uncultured_Clostridium_sp_ERR1022438.RAST.CDS.1224

Genes: uncultured_Clostridium_sp_ERR1022438.RAST.CDS.3312, uncultured_Clostridium_sp_ERR1022438.RAST.CDS.1224, uncultured_Clostridium_sp_ERR1022438.RAST.CDS.2511, uncultured_Clostridium_sp_ERR1022438.RAST.CDS.3351, uncultured_Clostridium_sp_ERR1022438.RAST.CDS.1571, uncultured_Clostridium_sp_ERR1022438.RAST.CDS.5598, uncultured_Clostridium_sp_ERR1022438.RAST.CDS.552